AGORA2 Staphylococcus aureus subsp aureus 21264: Pyruvate metabolism
Organism: Staphylococcus aureus subsp aureus 21264
22 reactions and 27 genes.

- Aminoacetaldehyde + Water + Nicotinamide adenine dinucleotide <-> Glycine + 2 proton + Nicotinamide adenine dinucleotide - reduced in the cytosol. aldehyde dehydrogenase (aminoacetaldehyde, nad[c]) (EC 1.2.1.3), encoded by SA21264_RS09725 or SA21264_RS10615.
- (R)-Acetoin + Nicotinamide adenine dinucleotide -> Diacetyl + proton + Nicotinamide adenine dinucleotide - reduced in the cytosol. acetoin dehydrogenase (EC 1.1.1.5), encoded by SA21264_RS13665.
- Carbon dioxide + Nicotinamide adenine dinucleotide - reduced + Succinyl-CoA -> 2-Oxoglutarate + Coenzyme A + Nicotinamide adenine dinucleotide in the cytosol. 2-Oxogluterate synthase (EC 1.2.4.2, 1.8.1.4, 2.3.1.61), encoded by SA21264_RS15065 or SA21264_RS15070.
- D-Glyceraldehyde + proton + Nicotinamide adenine dinucleotide - reduced <-> Glycerol + Nicotinamide adenine dinucleotide in the cytosol. alcohol dehydrogenase (glycerol) (EC 1.1.1.1), encoded by SA21264_RS14265 or SA21264_RS13775 or SA21264_RS10990.
- glycerone + Phosphoenolpyruvate -> Dihydroxyacetone phosphate + Pyruvate in the cytosol. Dihydroxyacetone phosphotransferase (EC 2.7.1.121), encoded by SA21264_RS12320 or SA21264_RS12320 or SA21264_RS12325 or SA21264_RS12330.
- D-lactate + Nicotinamide adenine dinucleotide <-> proton + Nicotinamide adenine dinucleotide - reduced + Pyruvate in the cytosol. D-Lactate Dehydrogenase (EC 1.1.1.28), encoded by SA21264_RS06435 or SA21264_RS06260.
- Coenzyme A + Pyruvate -> Acetyl-CoA + Formate in the cytosol. pyruvate formate lyase (EC 2.3.1.54), encoded by SA21264_RS14100 or SA21264_RS14105.
- Acetaldehyde + Coenzyme A + Nicotinamide adenine dinucleotide <-> Acetyl-CoA + proton + Nicotinamide adenine dinucleotide - reduced in the cytosol. acetaldehyde dehydrogenase (acetylating) (EC 1.2.1.10), encoded by SA21264_RS13775.
- Acetyl-CoA + Carboxybiotin-carboxyl-carrier protein -> Holocarboxylase (biotin covalent bound to Lys residue of apoC) + Malonyl-CoA in the cytosol. Acetyl-CoA:carbon-dioxide ligase (ADP-forming) (EC 6.4.1.2), encoded by SA21264_RS08335 and SA21264_RS08340.
- Acetyl-CoA + hydrogenphosphate <-> Acetyl phosphate + Coenzyme A in the cytosol. phosphotransacetylase (EC 2.3.1.8), encoded by SA21264_RS14350.
- Acetate + ATP <-> Acetyl phosphate + ADP in the cytosol. acetate kinase (EC 2.7.2.1), encoded by SA21264_RS08390.
- Acetyl phosphate + Water -> Acetate + proton + hydrogenphosphate in the cytosol. acylphosphatase (2) (EC 3.6.1.7), encoded by SA21264_RS15110.
- Water + Pyruvate + Ubiquinone-8 -> Acetate + Carbon dioxide + Ubiquinol-8 in the cytosol. pyruvate oxidase (EC 1.2.2.2), encoded by SA21264_RS06330 or SA21264_RS06330.
- proton + Pyruvate -> Acetaldehyde + Carbon dioxide in the cytosol. pyruvate decarboxylase (EC 4.1.1.1), encoded by SA21264_RS13965.
- Water + (R)-S-lactoylglutathionate(1-) -> Reduced glutathione + proton + D-lactate in the cytosol. Hydroxyacylglutathione Hydrolase (EC 3.1.2.6), encoded by SA21264_RS07625.
- 2 Ferricytochrome c + D-lactate -> 2 Ferrocytochrome C + 2 proton + Pyruvate in the cytosol. D-Lactate dehydrogenase irreversible (EC 1.1.2.4, 1.1.2.5), encoded by SA21264_RS06260 or SA21264_RS06435.
- D-lactate + Ubiquinone-8 -> Pyruvate + Ubiquinol-8 in the cytosol. D-lactate dehydrogenase (EC 1.1.2.4), encoded by SA21264_RS06435 or SA21264_RS06260.
- Water + (S)-lactaldehyde + Nicotinamide adenine dinucleotide -> 2 proton + L-lactate + Nicotinamide adenine dinucleotide - reduced in the cytosol. Lactaldehyde Dehydrogenase (EC 1.2.1.22), encoded by SA21264_RS13870.
- 2 Ferricytochrome c + L-lactate -> 2 Ferrocytochrome C + 2 proton + Pyruvate in the cytosol. L-Lactate dehydrogenase, irreversible, encoded by SA21264_RS14185 or SA21264_RS06630.
- L-lactate + Ubiquinone-8 -> Pyruvate + Ubiquinol-8 in the cytosol. L-Lactate dehydrogenase (ubiquinone) (EC 1.1.2.3), encoded by SA21264_RS06630 or SA21264_RS14185.
- L-lactate + Menaquinone 8 -> Menaquinol 8 + Pyruvate in the cytosol. L-Lactate dehydrogenase (menaquinone) (EC 1.1.2.3), encoded by SA21264_RS14185 or SA21264_RS06630.
- L-malate + Nicotinamide adenine dinucleotide phosphate -> Carbon dioxide + Nicotinamide adenine dinucleotide phosphate - reduced + Pyruvate in the cytosol. Malic Enzyme (NADP) (EC 1.1.1.40), encoded by SA21264_RS08345.